# Fatty acid biosynthesis - Borreliella burgdorferi CA382
KEGG pathway bbur00061
Organism: Borreliella burgdorferi CA382 (Prokaryotes > Bacteria > Spirochaetota > Borreliella)
Projected from a reference pathway through KEGG orthologs, so not all of it need apply to this organism.
Class: Metabolism > Lipid metabolism

Reactions:
Hexadecanoic acid => Palmitoyl-CoA. ATP + Hexadecanoic acid + CoA <=> AMP + Palmitoyl-CoA + Diphosphate (R01280, EC 6.2.1.3). Catalysed by long-chain-fatty-acid---CoA ligase: L144_00685, L144_02905.
Long-chain fatty acid => Long-chain acyl-CoA. ATP + Long-chain fatty acid + CoA <=> AMP + Diphosphate + Long-chain acyl-CoA (R00390, EC 6.2.1.3). Catalysed by long-chain-fatty-acid---CoA ligase: L144_00685, L144_02905.

Other genes on the map:
acpP (L144_03460): acyl carrier protein [K02078]

Modules complete in this genome:
beta-Oxidation, acyl-CoA synthesis (M00086)
